# Cardiolipin Biosynthesis CL(18:2(9Z,12Z)/18:2(9Z,12Z)/18:2(9Z,12Z)/20:4(5Z,8Z,11Z,14Z)) (SMP0094878, PW095899)

Organism: Rattus norvegicus
Category: Metabolic

## Reactions
1. NADH + Dihydroxyacetone phosphate + Hydrogen Ion => NAD + Glycerol 3-phosphate; enzyme: Glycerol-3-phosphate dehydrogenase [NAD(+)], cytoplasmic (Gpd1l)
2. Linoleoyl-CoA + Glycerol 3-phosphate => Coenzyme A + LPA(18:2(9Z,12Z)/0:0); enzyme: Glycerol-3-phosphate acyltransferase 2, mitochondrial (Gpat2)
3. Linoleoyl-CoA + LPA(18:2(9Z,12Z)/0:0) => Coenzyme A + PA(18:2(9Z,12Z)/18:2(9Z,12Z)); enzyme: 1-acylglycerol-3-phosphate O-acyltransferase 1
4. Transport: PA(18:2(9Z,12Z)/18:2(9Z,12Z)) [Mitochondrial Outer Membrane] => PA(18:2(9Z,12Z)/18:2(9Z,12Z)) [Mitochondrial Inner Membrane]
5. Cytidine triphosphate + PA(18:2(9Z,12Z)/18:2(9Z,12Z)) => CDP-DG(18:2(9Z,12Z)/18:2(9Z,12Z)) + Pyrophosphate; enzyme: Phosphatidate cytidylyltransferase (Cds2); EC 2.7.7.41
6. CDP-DG(18:2(9Z,12Z)/18:2(9Z,12Z)) + Glycerol 3-phosphate => Cytidine monophosphate + PGP(18:2(9Z,12Z)/18:2(9Z,12Z)); enzyme: CDP-diacylglycerol--glycerol-3-phosphate 3-phosphatidyltransferase (Pgs1); EC 2.7.8.5
7. Water + PGP(18:2(9Z,12Z)/18:2(9Z,12Z)) => Phosphate + PG(18:2(9Z,12Z)/18:2(9Z,12Z)); enzyme: Phosphatidylglycerophosphatase and protein-tyrosine phosphatase 1 (Ptpmt1)
8. CDP-DG(18:2(9Z,12Z)/20:4(5Z,8Z,11Z,14Z)) + PG(18:2(9Z,12Z)/18:2(9Z,12Z)) => Cytidine monophosphate + CL(18:2(9Z,12Z)/18:2(9Z,12Z)/18:2(9Z,12Z)/20:4(5Z,8Z,11Z,14Z)); enzyme: Cardiolipin synthase (CMP-forming) (Crls1)

## Linked pathways
Glycolysis via Dihydroxyacetone phosphate

## Proteins
Phosphatidate cytidylyltransferase (Cds2, G3V8W2); Phosphatidylglycerophosphatase and protein-tyrosine phosphatase 1 (Ptpmt1, G3V7B6); CDP-diacylglycerol--glycerol-3-phosphate 3-phosphatidyltransferase (Pgs1, D4A5W8); Cardiolipin synthase (CMP-forming) (Crls1, Q5U2V5); Glycerol-3-phosphate dehydrogenase [NAD(+)] (Gpd1l, D3ZAP9); Glycerol-3-phosphate acyltransferase 2, mitochondrial (Gpat2, D3ZI76); 1-acylglycerol-3-phosphate O-acyltransferase 1

## Metabolites
CDP-DG(18:2(9Z,12Z)/18:2(9Z,12Z)); CDP-DG(18:2(9Z,12Z)/20:4(5Z,8Z,11Z,14Z)); CL(18:2(9Z,12Z)/18:2(9Z,12Z)/18:2(9Z,12Z)/20:4(5Z,8Z,11Z,14Z)); Coenzyme A; Cytidine monophosphate; Cytidine triphosphate; Dihydroxyacetone phosphate; Glycerol 3-phosphate; Hydrogen Ion; LPA(18:2(9Z,12Z)/0:0); Linoleoyl-CoA; NAD; NADH; PA(18:2(9Z,12Z)/18:2(9Z,12Z)); PG(18:2(9Z,12Z)/18:2(9Z,12Z)); PGP(18:2(9Z,12Z)/18:2(9Z,12Z)); Phosphate; Pyrophosphate; Water

## Description
Cardiolipin (CL) is an important component of the inner mitochondrial membrane where it constitutes about 20% of the total lipid composition. It is essential for the optimal function of numerous enzymes that are involved in mitochondrial energy metabolism (Wikipedia). Cardiolipin biosynthesis occurs mainly in the mitochondria, but there also exists an alternative synthesis route for CDP-diacylglycerol that takes place in the endoplasmic reticulum. This second route may supplement this pathway. All membrane-localized enzymes are coloured dark green in the image. First, dihydroxyacetone phosphate (or glycerone phosphate) from glycolysis is used by the cytosolic enzyme glycerol-3-phosphate dehydrogenase [NAD(+)] to synthesize sn-glycerol 3-phosphate. Second, the mitochondrial outer membrane enzyme glycerol-3-phosphate acyltransferase esterifies an acyl-group to the sn-1 position of sn-glycerol 3-phosphate to form 1-acyl-sn-glycerol 3-phosphate (lysophosphatidic acid or LPA). Third, the enzyme 1-acyl-sn-glycerol-3-phosphate acyltransferase converts LPA into phosphatidic acid (PA or 1,2-diacyl-sn-glycerol 3-phosphate) by esterifying an acyl-group to the sn-2 position of the glycerol backbone. PA is then transferred to the inner mitochondrial membrane to continue cardiolipin synthesis. Fourth, magnesium-dependent phosphatidate cytidylyltransferase catalyzes the conversion of PA into CDP-diacylglycerol. Fifth, CDP-diacylglycerol--glycerol-3-phosphate 3-phosphatidyltransferase synthesizes phosphatidylglycerophosphate (PGP). Sixth, phosphatidylglycerophosphatase and protein-tyrosine phosphatase dephosphorylates PGP to form phosphatidylglycerol (PG). Last, cardiolipin synthase catalyzes the synthesis of cardiolipin by transferring a phosphatidyl group from a second CDP-diacylglycerol to PG. It requires a divalent metal cation cofactor.